2702.511 (emmamglass/bacterialvaginosis_interactions): Propanoate metabolism
Organism: Gardnerella vaginalis
5 reactions and 6 genes.
The model file names no subsystems; reactions are grouped by the subsystem or pathway that their identifiers have in BiGG, VMH, KEGG or MetaCyc, so a group may be only a fragment of its pathway.
Gene identifiers with a prefix, such as gva:HMPREF0424_0663, appear to be sequence matches in KEGG and can belong to other species.

1. 2-Hydroxybutyrate:NAD+ oxidoreductase, EC 1.1.1.27
   2-Hydroxybutyrate + NAD <=> 2-Oxobutyrate + NADH + H+  (cytosol)
   Genes: gva:HMPREF0424_0663 or gvg:HMPREF0421_20527

2. 2-Oxobutanoate formate lyase, EC 2.3.1.-, 2.3.1.54
   CoA + 2-Oxobutyrate <=> Formate + Propionyl-CoA  (cytosol)
   Genes: gvg:HMPREF0421_20633

3. PTAALT-RXN, EC 2.3.1.-, 2.3.1.222, 2.3.1.8
   Phosphate + Propionyl-CoA <=> CoA + Propionyl phosphate  (cytosol)
   Genes: gvh:HMPREF9231_0975

4. ATP:propanoate phosphotransferase, EC 2.7.2.1, 2.7.2.15
   Propionate + ATP <=> Propionyl phosphate + ADP  (cytosol)
   Genes: gvh:HMPREF9231_0976

5. Propane-1,2-diol:NAD+ oxidoreductase, EC 1.1.1.77
   1,2-Propanediol + NAD <=> NADH + H+ + L-Lactaldehyde  (cytosol)
   Genes: gvh:HMPREF9231_0868

Genes: gva:HMPREF0424_0663, gvg:HMPREF0421_20527, gvh:HMPREF9231_0976, gvh:HMPREF9231_0975, gvg:HMPREF0421_20633, gvh:HMPREF9231_0868